Transport, extracellular in Staphylococcus aureus subsp aureus JH1 (part 1 of 2)
Subsystem of AGORA2 Staphylococcus aureus subsp aureus JH1, a genome-scale metabolic model of Staphylococcus aureus subsp aureus JH1, version 2.01. It holds 190 reactions and 146 genes.

1. 2-Oxobutanoate transport via proton symport, reversible (2OBUTt2r)
   2-Oxobutanoate [extracellular space] + H+ [extracellular space] ⇌ 2-Oxobutanoate [cytosol] + H+ [cytosol]

2. Acetaldehyde Reversible Transport (ACALDt)
   Acetaldehyde [extracellular space] ⇌ Acetaldehyde [cytosol]
   MetaNetX MNXR95212

3. N-Acetyl-D-glucosamine transport via PEP:Pyr PTS (ACGApts), EC 2.7.1.69
   N-acetyl-D-glucosamine [extracellular space] + Phosphoenolpyruvate [cytosol] → N-acetyl-D-glucosamine 6-phosphate(2-) [cytosol] + Pyruvate [cytosol]
   Genes: (SAURJH1_RS01315 or SAURJH1_RS09500) and (SAURJH1_RS01315 or SAURJH1_RS09500) and unknown gene and SAURJH1_RS06075
   MetaNetX MNXR81468

4. N-acetylneuraminic acid uptake via ABC transporter (ACNAMabc)
   N-acetylneuraminate [extracellular space] + ATP [cytosol] + H2O [cytosol] → N-acetylneuraminate [cytosol] + ADP [cytosol] + H+ [cytosol] + phosphate [cytosol]

5. R acetoin diffusion (ACTNdiff)
   (R)-Acetoin [extracellular space] ⇌ (R)-Acetoin [cytosol]

6. acetate transporter (ACtr)
   Acetate [extracellular space] ⇌ Acetate [cytosol]

7. Adenosine Transport Cnt3 (ADNCNT3tc)
   Adenosine [extracellular space] + H+ [extracellular space] ⇌ Adenosine [cytosol] + H+ [cytosol]
   Genes: SAURJH1_RS02955
   MetaNetX MNXR491

8. 2-oxoglutarate reversible transport via symport (AKGt2r)
   2-Oxoglutarate [extracellular space] + H+ [extracellular space] ⇌ 2-Oxoglutarate [cytosol] + H+ [cytosol]
   Genes: SAURJH1_RS14810
   MetaNetX MNXR599

9. L-alanyl-L-aspartate transport via ABC system (ALAASPabc)
   L-alanyl-L-aspartate [extracellular space] + ATP [cytosol] + H2O [cytosol] → ADP [cytosol] + L-alanyl-L-aspartate [cytosol] + H+ [cytosol] + phosphate [cytosol]
   Genes: (SAURJH1_RS05290 or SAURJH1_RS05270) or (SAURJH1_RS05300 or SAURJH1_RS05260) or (SAURJH1_RS05285 or SAURJH1_RS05265) or SAURJH1_RS13580 or (SAURJH1_RS05280 or SAURJH1_RS05275 or SAURJH1_RS01160)
   MetaNetX MNXR66728

10. L-alanyl-L-glutamine transport via ABC system (ALAGLNabc)
   L-alanyl-L-glutamine [extracellular space] + ATP [cytosol] + H2O [cytosol] → ADP [cytosol] + L-alanyl-L-glutamine [cytosol] + H+ [cytosol] + phosphate [cytosol]
   Genes: (SAURJH1_RS05290 or SAURJH1_RS05270) or (SAURJH1_RS05260 or SAURJH1_RS05300) or (SAURJH1_RS05285 or SAURJH1_RS05265) or SAURJH1_RS13580 or (SAURJH1_RS05280 or SAURJH1_RS05275 or SAURJH1_RS01160)
   MetaNetX MNXR66733

11. L-alanyl-L-glutamate transport via ABC system (ALAGLUabc)
   L-alanyl-L-glutamate [extracellular space] + ATP [cytosol] + H2O [cytosol] → ADP [cytosol] + L-alanyl-L-glutamate [cytosol] + H+ [cytosol] + phosphate [cytosol]
   Genes: (SAURJH1_RS05290 or SAURJH1_RS05270) or (SAURJH1_RS05260 or SAURJH1_RS05300) or (SAURJH1_RS05265 or SAURJH1_RS05285) or SAURJH1_RS13580 or (SAURJH1_RS01160 or SAURJH1_RS05280 or SAURJH1_RS05275)
   MetaNetX MNXR27782

12. L-alanylglycine transport via ABC system (ALAGLYabc)
   L-alanylglycine [extracellular space] + ATP [cytosol] + H2O [cytosol] → ADP [cytosol] + L-alanylglycine [cytosol] + H+ [cytosol] + phosphate [cytosol]
   Genes: (SAURJH1_RS05290 or SAURJH1_RS05270) or (SAURJH1_RS05260 or SAURJH1_RS05300) or (SAURJH1_RS05285 or SAURJH1_RS05265) or SAURJH1_RS13580 or (SAURJH1_RS05280 or SAURJH1_RS05275 or SAURJH1_RS01160)
   MetaNetX MNXR66734

13. L-alanyl-L-histidine transport via ABC system (ALAHISabc)
   L-alanyl-L-histidine [extracellular space] + ATP [cytosol] + H2O [cytosol] → ADP [cytosol] + L-alanyl-L-histidine [cytosol] + H+ [cytosol] + phosphate [cytosol]
   Genes: (SAURJH1_RS05290 or SAURJH1_RS05270) or (SAURJH1_RS05300 or SAURJH1_RS05260) or (SAURJH1_RS05265 or SAURJH1_RS05285) or SAURJH1_RS13580 or (SAURJH1_RS01160 or SAURJH1_RS05280 or SAURJH1_RS05275)
   MetaNetX MNXR66735

14. L-alanyl-L-leucine transport via ABC system (ALALEUabc)
   L-alanyl-L-leucine [extracellular space] + ATP [cytosol] + H2O [cytosol] → ADP [cytosol] + L-alanyl-L-leucine [cytosol] + H+ [cytosol] + phosphate [cytosol]
   Genes: (SAURJH1_RS05290 or SAURJH1_RS05270) or (SAURJH1_RS05260 or SAURJH1_RS05300) or (SAURJH1_RS05265 or SAURJH1_RS05285) or SAURJH1_RS13580 or (SAURJH1_RS01160 or SAURJH1_RS05275 or SAURJH1_RS05280)
   MetaNetX MNXR66736

15. Transport of Alanine via Pat4 (ALAPAT4te)
   L-alanine [extracellular space] ⇌ L-alanine [cytosol]
   Genes: 359787.11.1831.peg or 359787.11.2567.peg

16. L-alanyl-L-threonine transport via ABC system (ALATHRabc)
   L-alanyl-L-threonine [extracellular space] + ATP [cytosol] + H2O [cytosol] → ADP [cytosol] + L-alanyl-L-threonine [cytosol] + H+ [cytosol] + phosphate [cytosol]
   Genes: (SAURJH1_RS05270 or SAURJH1_RS05290) or (SAURJH1_RS05260 or SAURJH1_RS05300) or (SAURJH1_RS05285 or SAURJH1_RS05265) or SAURJH1_RS13580 or (SAURJH1_RS05275 or SAURJH1_RS05280 or SAURJH1_RS01160)
   MetaNetX MNXR79909

17. L-alanine transport in via proton symport (ALAt2)
   L-alanine [extracellular space] + H+ [extracellular space] → L-alanine [cytosol] + H+ [cytosol]
   Genes: SAURJH1_RS07545

18. Alanine-Sodium Symporter (ALAt4)
   L-alanine [extracellular space] + Sodium [extracellular space] → L-alanine [cytosol] + Sodium [cytosol]
   Genes: SAURJH1_RS05385
   MetaNetX MNXR95692

19. arbutin transport via PEP:Pyr PTS (ARBTpts)
   Arbutin [extracellular space] + Phosphoenolpyruvate [cytosol] → Arbutin 6-phosphate [cytosol] + Pyruvate [cytosol]
   Genes: unknown genes and SAURJH1_RS06075 and unknown genes
   MetaNetX MNXR27756

20. L-arabinose transport via ABC system (ARBabc), EC 3.6.3.17
   L-arabinose [extracellular space] + ATP [cytosol] + H2O [cytosol] → ADP [cytosol] + L-arabinose [cytosol] + H+ [cytosol] + phosphate [cytosol]
   Genes: SAURJH1_RS01035
   MetaNetX MNXR774

21. L-arginine transport via ABC system (ARGabc), EC 3.6.3.21
   L-arginine [extracellular space] + ATP [cytosol] + H2O [cytosol] → ADP [cytosol] + L-arginine [cytosol] + H+ [cytosol] + phosphate [cytosol]
   Genes: 359787.11.1993_30.peg
   MetaNetX MNXR785

22. Y+Lat2 Utilized Transport (r1667)
   L-arginine [extracellular space] + Ornithine [cytosol] ⇌ L-arginine [cytosol] + Ornithine [extracellular space]
   Genes: 359787.11.1288.peg or 359787.11.2764.peg or 359787.11.89.peg
   MetaNetX MNXR30738

23. arsenobetaine transport in via ABC system (ARSENBabc)
   Arsenobetaine [extracellular space] + ATP [cytosol] + H2O [cytosol] → ADP [cytosol] + Arsenobetaine [cytosol] + H+ [cytosol] + phosphate [cytosol]
   Genes: unknown gene and SAURJH1_RS03990 and unknown gene
   MetaNetX MNXR79898

24. arsenobetaine transport in via proton symport (ARSENBt2)
   Arsenobetaine [extracellular space] + H+ [extracellular space] ⇌ Arsenobetaine [cytosol] + H+ [cytosol]
   Genes: SAURJH1_RS12070 or SAURJH1_RS07505
   MetaNetX MNXR79899

25. arsenite transport via diffusion (ASO3t)
   arsenite [extracellular space] ⇌ arsenite [cytosol]
   Genes: SAURJH1_RS09750
   MetaNetX MNXR854

26. Arsenate transport via permease (ASO4t)
   arsenate [extracellular space] ⇌ arsenate [cytosol]
   Genes: SAURJH1_RS09750
   MetaNetX MNXR66725

27. L-aspartate reversible transport via proton symport (ASPt2r)
   L-aspartate [extracellular space] + H+ [extracellular space] ⇌ L-aspartate [cytosol] + H+ [cytosol]
   Genes: SAURJH1_RS13100
   MetaNetX MNXR873

28. Biotin transport via ABC system (BTNabc)
   ATP [cytosol] + Biotin [extracellular space] + H2O [cytosol] → ADP [cytosol] + Biotin [cytosol] + H+ [cytosol] + phosphate [cytosol]
   MetaNetX MNXR27598

29. Benzamide transport via proton symport (BZAMt2r)
   Benzamide [extracellular space] + H+ [extracellular space] ⇌ Benzamide [cytosol] + H+ [cytosol]

30. beta-glucuronidase reaction product export Benzoate (BZte)
   benzoate [cytosol] → benzoate [extracellular space]

31. Calcium transport via proton antiport, irreversible (CAt4i)
   calcium(2+) [extracellular space] + H+ [cytosol] → calcium(2+) [cytosol] + H+ [extracellular space]
   MetaNetX MNXR1036

32. cadmium transport out via ABC system (CD2abc1), EC 3.6.3.3, 3.6.3.46
   ATP [cytosol] + Cadmium [cytosol] + H2O [cytosol] → ADP [cytosol] + Cadmium [extracellular space] + H+ [cytosol] + phosphate [cytosol]
   Genes: SAURJH1_RS14055
   MetaNetX MNXR19981

33. L-cysteinylglycine transport via ABC system (CGLYabc)
   ATP [cytosol] + L-cysteinylglycine [extracellular space] + H2O [cytosol] → ADP [cytosol] + L-cysteinylglycine [cytosol] + H+ [cytosol] + phosphate [cytosol]
   Genes: (SAURJH1_RS05290 or SAURJH1_RS05270) or (SAURJH1_RS05300 or SAURJH1_RS05260) or (SAURJH1_RS05285 or SAURJH1_RS05265) or SAURJH1_RS13580 or (SAURJH1_RS05280 or SAURJH1_RS05275 or SAURJH1_RS01160)
   MetaNetX MNXR1130

34. choline transport via ABC system (CHLabc)
   ATP [cytosol] + Choline [extracellular space] + H2O [cytosol] → ADP [cytosol] + Choline [cytosol] + H+ [cytosol] + phosphate [cytosol]
   Genes: (SAURJH1_RS13475 and SAURJH1_RS13465 and SAURJH1_RS13460 and SAURJH1_RS13470) or SAURJH1_RS03995
   MetaNetX MNXR1145

35. choline transport via proton symport, reversible (CHLt2r)
   Choline [extracellular space] + H+ [extracellular space] ⇌ Choline [cytosol] + H+ [cytosol]
   Genes: SAURJH1_RS14370
   MetaNetX MNXR1146

36. Choline ABC transport (CHOLabc)
   ATP [cytosol] + Choline sulfate [extracellular space] + H2O [cytosol] → ADP [cytosol] + Choline sulfate [cytosol] + H+ [cytosol] + phosphate [cytosol]
   Genes: SAURJH1_RS13475 and SAURJH1_RS13470 and SAURJH1_RS13460 and SAURJH1_RS13465
   MetaNetX MNXR1157

37. CO2 Transporter via Diffusion (CO2t)
   CO2 [extracellular space] ⇌ CO2 [cytosol]
   MetaNetX MNXR96810

38. cobalt transport in/out via permease (no H+) (COBALTt5)
   Co2+ [cytosol] ⇌ Co2+ [extracellular space]
   Genes: SAURJH1_RS13070 or SAURJH1_RS12905
   MetaNetX MNXR82021

39. L-carnitine transport via ABC system (CRNabc)
   ATP [cytosol] + L-Carnitine [extracellular space] + H2O [cytosol] → ADP [cytosol] + L-Carnitine [cytosol] + H+ [cytosol] + phosphate [cytosol]
   Genes: SAURJH1_RS13475 and SAURJH1_RS13470 and SAURJH1_RS13465 and SAURJH1_RS13460
   MetaNetX MNXR93923

40. Crotono-betaine ABC transport (CTBTabc)
   ATP [cytosol] + crotonobetaine [extracellular space] + H2O [cytosol] → ADP [cytosol] + crotonobetaine [cytosol] + H+ [cytosol] + phosphate [cytosol]
   Genes: unknown genes and SAURJH1_RS03990
   MetaNetX MNXR1315

41. L-cysteine transport via ABC system (CYSabc), EC 3.6.3.21
   ATP [cytosol] + L-cysteine [extracellular space] + H2O [cytosol] → ADP [cytosol] + L-cysteine [cytosol] + H+ [cytosol] + phosphate [cytosol]
   Genes: SAURJH1_RS13255
   MetaNetX MNXR1366

42. cytidine transport in via proton symport (CYTDt2)
   Cytidine [extracellular space] + H+ [extracellular space] → Cytidine [cytosol] + H+ [cytosol]
   Genes: SAURJH1_RS02955
   MetaNetX MNXR97044

43. Cytidine Transport in via Sodium Symport (CYTDt4)
   Cytidine [extracellular space] + Sodium [extracellular space] → Cytidine [cytosol] + Sodium [cytosol]
   Genes: SAURJH1_RS01560
   MetaNetX MNXR97045

44. diacetyl transport out via proton antiport (DACTt3)
   Diacetyl [cytosol] + H+ [extracellular space] → Diacetyl [extracellular space] + H+ [cytosol]

45. deoxyadenosine transport in via proton symport reversible (DADNt2r)
   2-deoxyadenosine [extracellular space] + H+ [extracellular space] ⇌ 2-deoxyadenosine [cytosol] + H+ [cytosol]
   Genes: SAURJH1_RS02955 and unknown gene
   MetaNetX MNXR1406

46. D-Alanine Transport via Proton Symport (DALAt2r)
   D-alanine [extracellular space] + H+ [extracellular space] ⇌ D-alanine [cytosol] + H+ [cytosol]
   Genes: (SAURJH1_RS13410 or SAURJH1_RS09340) or SAURJH1_RS07545 or ((SAURJH1_RS09340 or SAURJH1_RS13410) and unknown gene)
   MetaNetX MNXR97135

47. deoxycytidine transport in via proton symport reversible (DCYTt2r)
   Deoxycytidine [extracellular space] + H+ [extracellular space] ⇌ Deoxycytidine [cytosol] + H+ [cytosol]
   Genes: SAURJH1_RS02955
   MetaNetX MNXR1480

48. Gemcitabine (2,2-difluorodeoxycytidine) Purine nucleoside ABC transporter (DFDCYTDabc)
   ATP [cytosol] + Gemcitabine [extracellular space] + H2O [cytosol] → ADP [cytosol] + Gemcitabine [cytosol] + H+ [cytosol] + phosphate [cytosol]

49. 2,2-Difluorodeoxyuridine export (DFDURIte)
   2,2-Difluorodeoxyuridine [cytosol] → 2,2-Difluorodeoxyuridine [extracellular space]

50. deoxyguanosine transport in via proton symport (DGSNt2)
   Deoxyguanosine [extracellular space] + H+ [extracellular space] → Deoxyguanosine [cytosol] + H+ [cytosol]
   Genes: SAURJH1_RS02955
   MetaNetX MNXR1529

51. deoxyinosine transport in via proton symport (DINSt2)
   Deoxyinosine [extracellular space] + H+ [extracellular space] → Deoxyinosine [cytosol] + H+ [cytosol]
   Genes: SAURJH1_RS02955
   MetaNetX MNXR1603

52. Deoxyribose transport via ABC system (DRIBabc)
   ATP [cytosol] + 2-deoxy-D-ribose [extracellular space] + H2O [cytosol] → ADP [cytosol] + 2-deoxy-D-ribose [cytosol] + H+ [cytosol] + phosphate [cytosol]
   Genes: unknown genes and SAURJH1_RS01340 and unknown gene
   MetaNetX MNXR53371

53. d_Serine transport via proton symport (DSERt2r)
   H+ [extracellular space] + D-serine [extracellular space] ⇌ H+ [cytosol] + D-serine [cytosol]
   Genes: SAURJH1_RS13410 or SAURJH1_RS09340
   MetaNetX MNXR1803

54. deoxyuridine transport in via proton symport (DURIt2)
   Deoxyuridine [extracellular space] + H+ [extracellular space] → Deoxyuridine [cytosol] + H+ [cytosol]
   Genes: SAURJH1_RS02955
   MetaNetX MNXR1815

55. D-Lactate Transport via Proton Symport (D_LACt2)
   H+ [extracellular space] + D-lactate [extracellular space] ⇌ H+ [cytosol] + D-lactate [cytosol]
   MetaNetX MNXR97838

56. ethanol reversible transport via proton symport (ETOHt2r)
   Ethanol [extracellular space] + H+ [extracellular space] ⇌ Ethanol [cytosol] + H+ [cytosol]

57. Fucose 1-phosphate transport via phosphate antiport (F1PPt)
   L-Fucose 1-phosphate [extracellular space] + 2 phosphate [cytosol] ⇌ L-Fucose 1-phosphate [cytosol] + 2 phosphate [extracellular space]
   Genes: SAURJH1_RS01075
   MetaNetX MNXR2335

58. iron (II) transport via ABC system (FE2abc)
   ATP [cytosol] + Fe2+ [extracellular space] + H2O [cytosol] → ADP [cytosol] + Fe2+ [cytosol] + H+ [cytosol] + phosphate [cytosol]
   Genes: SAURJH1_RS14195 or SAURJH1_RS14015
   MetaNetX MNXR2211

59. iron (III) transport via ABC system (FE3abc), EC 3.6.3.30
   ATP [cytosol] + Fe3+ [extracellular space] + H2O [cytosol] → ADP [cytosol] + Fe3+ [cytosol] + H+ [cytosol] + phosphate [cytosol]
   MetaNetX MNXR2227

60. iron III transport (FE3t4)
   Fe3+ [extracellular space] → Fe3+ [cytosol]
   Genes: SAURJH1_RS02035 and SAURJH1_RS02040
   MetaNetX MNXR2228

61. Ferrichrome transport via ABC module (FECRMabc)
   ATP [cytosol] + Ferrichrome [extracellular space] + H2O [cytosol] → ADP [cytosol] + Ferrichrome [cytosol] + H+ [cytosol] + phosphate [cytosol]
   Genes: ((SAURJH1_RS04065 or SAURJH1_RS04060) and SAURJH1_RS04075 and SAURJH1_RS04070) or (SAURJH1_RS03600 and unknown genes or (SAURJH1_RS12015 and SAURJH1_RS12020) or (SAURJH1_RS00535 or SAURJH1_RS12025 or SAURJH1_RS05835)
   MetaNetX MNXR2233

62. iron (III) dicitrate transport via ABC system (FEDCabc)
   ATP [cytosol] + 2 Citrate [extracellular space] + Fe3+ [extracellular space] + H2O [cytosol] → ADP [cytosol] + 2 Citrate [cytosol] + Fe3+ [cytosol] + H+ [cytosol] + phosphate [cytosol]
   Genes: SAURJH1_RS03410
   MetaNetX MNXR2236

63. Folate Transport by ABCa11 (FOLABCCte)
   ATP [cytosol] + Folate [cytosol] + H2O [cytosol] → ADP [cytosol] + Folate [extracellular space] + H+ [cytosol] + phosphate [cytosol]
   Genes: 359787.11.2339_27.peg

64. formate transport in via proton symport (FORt2r)
   Formate [extracellular space] + H+ [extracellular space] ⇌ Formate [cytosol] + H+ [cytosol]
   Genes: SAURJH1_RS13195 or SAURJH1_RS01515
   MetaNetX MNXR2278

65. D-fructose transport via PEP:Pyr PTS (FRUpts)
   D-Fructose [extracellular space] + Phosphoenolpyruvate [cytosol] → D-Fructose 1-phosphate [cytosol] + Pyruvate [cytosol]
   Genes: SAURJH1_RS03870 and SAURJH1_RS06075 and unknown gene and SAURJH1_RS03870 and SAURJH1_RS03870
   MetaNetX MNXR82881

66. Glucose-6-phosphate transport via phosphate antiport (G6Pt6_2)
   D-Glucose 6-phosphate [extracellular space] + 2 phosphate [cytosol] → D-Glucose 6-phosphate [cytosol] + 2 phosphate [extracellular space]
   Genes: SAURJH1_RS01075
   MetaNetX MNXR69086

67. Galactitol transport via PEP:Pyr PTS (GALTpts)
   galactitol [extracellular space] + Phosphoenolpyruvate [cytosol] → Galactitol 1-phosphate [cytosol] + Pyruvate [cytosol]
   Genes: SAURJH1_RS01215 and SAURJH1_RS01225 and SAURJH1_RS01220 and SAURJH1_RS06075 and unknown gene
   MetaNetX MNXR2532

68. D-galactose transport via ABC system (GALabc), EC 3.6.3.17
   ATP [cytosol] + D-Galactose [extracellular space] + H2O [cytosol] → ADP [cytosol] + D-Galactose [cytosol] + H+ [cytosol] + phosphate [cytosol]
   MetaNetX MNXR50923

69. D-glucosamine transport via PEP:Pyr PTS (GAMpts)
   D-Glucosamine [extracellular space] + Phosphoenolpyruvate [cytosol] → D-Glucosamine 6-phosphate [cytosol] + Pyruvate [cytosol]
   Genes: unknown gene and SAURJH1_RS06075
   MetaNetX MNXR2545

70. gbbtn[c] ABC transport (GBBTNabc)
   ATP [cytosol] + gamma-butyrobetaine [extracellular space] + H2O [cytosol] → ADP [cytosol] + gamma-butyrobetaine [cytosol] + H+ [cytosol] + phosphate [cytosol]
   Genes: unknown genes and SAURJH1_RS03990
   MetaNetX MNXR93926

71. D-gluconate transport via proton symport, reversible (GLCNt2r)
   D-gluconate [extracellular space] + H+ [extracellular space] ⇌ D-gluconate [cytosol] + H+ [cytosol]
   Genes: SAURJH1_RS13770
   MetaNetX MNXR2667

72. D-glucose transport via ABC system (GLCabc), EC 3.6.3.17
   ATP [cytosol] + D-glucose [extracellular space] + H2O [cytosol] → ADP [cytosol] + D-glucose [cytosol] + H+ [cytosol] + phosphate [cytosol]
   Genes: SAURJH1_RS01035
   MetaNetX MNXR93922

73. D-glucose transport via PEP:Pyr PTS (GLCpts)
   D-glucose [extracellular space] + Phosphoenolpyruvate [cytosol] → D-Glucose 6-phosphate [cytosol] + Pyruvate [cytosol]
   Genes: ((SAURJH1_RS13955 or SAURJH1_RS00915) and (SAURJH1_RS13955 or SAURJH1_RS00915 or SAURJH1_RS07900) and (SAURJH1_RS00915 or SAURJH1_RS13955)) or ((SAURJH1_RS00915 or SAURJH1_RS13955) and unknown gene and SAURJH1_RS06075 and (SAURJH1_RS13955 or SAURJH1_RS00915) and (SAURJH1_RS00915 or SAURJH1_RS13955 or SAURJH1_RS07900)) or (SAURJH1_RS01195 and SAURJH1_RS01195)
   MetaNetX MNXR93928

74. L-glutamine transport via ABC system (GLNabc), EC 3.6.3.21
   ATP [cytosol] + L-glutamine [extracellular space] + H2O [cytosol] → ADP [cytosol] + L-glutamine [cytosol] + H+ [cytosol] + phosphate [cytosol]
   Genes: 359787.11.1992_24.peg
   MetaNetX MNXR2704

75. L-glutamate transport via ABC system (GLUabc), EC 3.6.3.21
   ATP [cytosol] + L-glutamate [extracellular space] + H2O [cytosol] → ADP [cytosol] + L-glutamate [cytosol] + H+ [cytosol] + phosphate [cytosol]
   Genes: SAURJH1_RS10245
   MetaNetX MNXR39726

76. L-glutamate transport via proton symport, reversible (GLUt2r)
   L-glutamate [extracellular space] + H+ [extracellular space] ⇌ L-glutamate [cytosol] + H+ [cytosol]
   Genes: SAURJH1_RS13100
   MetaNetX MNXR31615

77. Glycyl-L-asparagine transport via ABC system (GLYASNabc)
   ATP [cytosol] + Glycyl-L-asparagine [extracellular space] + H2O [cytosol] → ADP [cytosol] + Glycyl-L-asparagine [cytosol] + H+ [cytosol] + phosphate [cytosol]
   Genes: (SAURJH1_RS05290 or SAURJH1_RS05270) or (SAURJH1_RS05260 or SAURJH1_RS05300) or (SAURJH1_RS05285 or SAURJH1_RS05265) or SAURJH1_RS13580 or (SAURJH1_RS01160 or SAURJH1_RS05275 or SAURJH1_RS05280)
   MetaNetX MNXR66738

78. Glycyl-L-aspartate transport via ABC system (GLYASPabc)
   ATP [cytosol] + Glycyl-L-aspartate [extracellular space] + H2O [cytosol] → ADP [cytosol] + Glycyl-L-aspartate [cytosol] + H+ [cytosol] + phosphate [cytosol]
   Genes: (SAURJH1_RS05290 or SAURJH1_RS05270) or (SAURJH1_RS05260 or SAURJH1_RS05300) or (SAURJH1_RS05265 or SAURJH1_RS05285) or SAURJH1_RS13580 or (SAURJH1_RS05280 or SAURJH1_RS05275 or SAURJH1_RS01160)
   MetaNetX MNXR66732

79. Glycine betaine transport via ABC system (GLYBabc)
   ATP [cytosol] + glycine betaine [extracellular space] + H2O [cytosol] → ADP [cytosol] + glycine betaine [cytosol] + H+ [cytosol] + phosphate [cytosol]
   Genes: (SAURJH1_RS03990 and unknown genes or SAURJH1_RS03990
   MetaNetX MNXR2744

80. Glycine betaine transport via proton symport, reversible (GLYBt2r)
   glycine betaine [extracellular space] + H+ [extracellular space] ⇌ glycine betaine [cytosol] + H+ [cytosol]
   Genes: SAURJH1_RS12070 or SAURJH1_RS07505
   MetaNetX MNXR2745

81. glycerol-3-phosphate transport in via proton symport irreversible (GLYC3Pti)
   Glycerol 3-phosphate [extracellular space] + H+ [extracellular space] → Glycerol 3-phosphate [cytosol] + H+ [cytosol]
   Genes: SAURJH1_RS02000

82. Gly-Cys ABC transporter (GLYCYSabc)
   ATP [cytosol] + Gly-Cys [extracellular space] + H2O [cytosol] → ADP [cytosol] + Gly-Cys [cytosol] + H+ [cytosol] + phosphate [cytosol]
   Genes: (SAURJH1_RS05290 or SAURJH1_RS05270) or (SAURJH1_RS05300 or SAURJH1_RS05260) or (SAURJH1_RS05265 or SAURJH1_RS05285) or SAURJH1_RS13580 or (SAURJH1_RS05275 or SAURJH1_RS05280 or SAURJH1_RS01160)
   MetaNetX MNXR29608

83. Glycerol Transport via Channel (GLYCt)
   Glycerol [cytosol] ⇌ Glycerol [extracellular space]
   Genes: SAURJH1_RS07220
   MetaNetX MNXR100343

84. Glycyl-L-glutamine transport via ABC system (GLYGLNabc)
   ATP [cytosol] + Glycyl-L-glutamine [extracellular space] + H2O [cytosol] → ADP [cytosol] + Glycyl-L-glutamine [cytosol] + H+ [cytosol] + phosphate [cytosol]
   Genes: (SAURJH1_RS05270 or SAURJH1_RS05290) or (SAURJH1_RS05300 or SAURJH1_RS05260) or (SAURJH1_RS05285 or SAURJH1_RS05265) or SAURJH1_RS13580 or (SAURJH1_RS01160 or SAURJH1_RS05280 or SAURJH1_RS05275)
   MetaNetX MNXR66739

85. Glycyl-L-glutamate transport via ABC system (GLYGLUabc)
   ATP [cytosol] + Glycyl-L-glutamate [extracellular space] + H2O [cytosol] → ADP [cytosol] + Glycyl-L-glutamate [cytosol] + H+ [cytosol] + phosphate [cytosol]
   Genes: (SAURJH1_RS05270 or SAURJH1_RS05290) or (SAURJH1_RS05300 or SAURJH1_RS05260) or (SAURJH1_RS05285 or SAURJH1_RS05265) or SAURJH1_RS13580 or (SAURJH1_RS01160 or SAURJH1_RS05280 or SAURJH1_RS05275)
   MetaNetX MNXR66729

86. Transport of Glycylleucine by the Apical Pept1 Amino Acid Transporters (GLYLEUPEPT1tc)
   Glycylleucine [extracellular space] + H+ [extracellular space] → Glycylleucine [cytosol] + H+ [cytosol]
   Genes: (SAURJH1_RS05270 or SAURJH1_RS05290) or (SAURJH1_RS05300 or SAURJH1_RS05260) or (SAURJH1_RS05265 or SAURJH1_RS05285) or SAURJH1_RS13580 or (SAURJH1_RS05280 or SAURJH1_RS05275 or SAURJH1_RS01160)
   MetaNetX MNXR100350

87. Glycyl-L-methionine transport via ABC system (GLYMETabc)
   ATP [cytosol] + Glycyl-L-methionine [extracellular space] + H2O [cytosol] → ADP [cytosol] + Glycyl-L-methionine [cytosol] + H+ [cytosol] + phosphate [cytosol]
   Genes: (SAURJH1_RS05270 or SAURJH1_RS05290) or (SAURJH1_RS05260 or SAURJH1_RS05300) or (SAURJH1_RS05285 or SAURJH1_RS05265) or SAURJH1_RS13580 or (SAURJH1_RS05280 or SAURJH1_RS05275 or SAURJH1_RS01160)
   MetaNetX MNXR66730

88. Glycyl-L-phenylalanine transport via ABC system (GLYPHEabc)
   ATP [cytosol] + Glycylphenylalanine [extracellular space] + H2O [cytosol] → ADP [cytosol] + Glycylphenylalanine [cytosol] + H+ [cytosol] + phosphate [cytosol]
   Genes: (SAURJH1_RS05270 or SAURJH1_RS05290) or (SAURJH1_RS05260 or SAURJH1_RS05300) or (SAURJH1_RS05285 or SAURJH1_RS05265) or SAURJH1_RS13580 or (SAURJH1_RS05275 or SAURJH1_RS05280 or SAURJH1_RS01160)
   MetaNetX MNXR29610